Quorum sensing - Shewanella baltica BA175
KEGG pathway sbb02024
Organism: Shewanella baltica BA175 (Prokaryotes > Bacteria > other Gammaproteobacteria > Shewanella)
Projected from a reference pathway through KEGG orthologs, so not all of it need apply to this organism.
Class: Cellular Processes > Cellular community - prokaryotes

Quorum sensing (QS) is a regulatory system that allows bacteria to share information about cell density and adjust gene expression accordingly. All QS bacteria produce and release chemical signal molecules called autoinducers (AIs) that increase in concentration as a function of cell density. The most commonly studied AIs belong to one of the following three categories: acylated homoserine lactones, also referred to as AI-1, used by Gram-negative bacteria; peptide signals, used by Gram-positive bacteria; and AI-2, used by both Gram-negative and Gram-positive bacteria. QS can be divided into at least 4 steps: production of AIs by the bacterial cell; release of AIs, either actively or passively, into the surrounding environment; recognition of AIs by specific receptors; and leading to changes in gene regulation once they exceed a threshold concentration. The processes controlled by QS include virulence, competence, conjugation, antibiotic production, motility, sporulation, and biofilm formation.

Interactions and regulation (reference wiring, genes placed by orthology):
  Key: -> activation, -| inhibition, => induced expression, =| repressed expression, --- binding, -+- dissociation, ..> indirect effect, -/- lost interaction, ... state change.
  Sbal175_2459 [qseC] -> Sbal175_2460 [qseB]; Sbal175_0059 [kdpE] (phosphorylation)
  Sbal175_3343 [luxS] is linked to R-THMF (relation type not given)

Genes:
  Sbal175_3343: quorum-sensing autoinducer 2 (AI-2), LuxS [K07173; EC 4.4.1.21]
  Sbal175_3688: Protein hfq [K03666]
  Sbal175_1647: anthranilate synthase component I [K01657; EC 4.1.3.27]
  Sbal175_1646: glutamine amidotransferase of anthranilate synthase [K01658; EC 4.1.3.27]
  Sbal175_0116: Peptidase M23 [K08642; EC 3.4.24.-]
  Sbal175_1888: phospho-2-dehydro-3-deoxyheptonate aldolase [K01626; EC 2.5.1.54]
  Sbal175_3069: phospho-2-dehydro-3-deoxyheptonate aldolase [K01626; EC 2.5.1.54]
  Sbal175_3625: phospho-2-dehydro-3-deoxyheptonate aldolase [K01626; EC 2.5.1.54]
  Sbal175_2459: integral membrane sensor signal transduction histidine kinase [K07645; EC 2.7.13.3]
  Sbal175_2460: two component transcriptional regulator, winged helix family [K07666]
  Sbal175_0059: two component transcriptional regulator, winged helix family [K07667]
  Sbal175_0083: Long-chain-fatty-acid--CoA ligase [K01897; EC 6.2.1.3]
  Sbal175_2490: Long-chain-fatty-acid--CoA ligase [K01897; EC 6.2.1.3]
  Sbal175_3309: Long-chain-fatty-acid--CoA ligase [K01897; EC 6.2.1.3]
  Sbal175_3894: Long-chain-fatty-acid--CoA ligase [K01897; EC 6.2.1.3]
  Sbal175_3668: transcriptional regulator, Crp/Fnr family [K10914]
  Sbal175_2672: GTP cyclohydrolase-2 [K01497; EC 3.5.4.25]
  Sbal175_1202: riboflavin biosynthesis protein RibD [K11752; EC 3.5.4.26, 1.1.1.193]
  Sbal175_1541: protein of unknown function DUF606 [K09936]
  Sbal175_1542: protein of unknown function DUF606 [K09936]
  Sbal175_0836: RND efflux system, outer membrane lipoprotein, NodT family [K18139]
  Sbal175_4309: Membrane protein oxaA [K03217]
  Sbal175_1167: Peptidase S8/S53, subtilisin/kexin/sedolisin [K14645; EC 3.4.21.-]
  Sbal175_1572: peptidase S8 and S53 subtilisin kexin sedolisin [K14645; EC 3.4.21.-]
  Sbal175_0226: preprotein translocase, SecE subunit [K03073]
  Sbal175_1124: preprotein translocase, SecG subunit [K03075]
  Sbal175_0259: preprotein translocase, SecY subunit [K03076]
  Sbal175_1565: preprotein translocase, YajC subunit [K03210]
  Sbal175_3830: Protein translocase subunit secA [K03070; EC 7.4.2.8]
  Sbal175_4075: signal recognition particle-docking protein FtsY [K03110]
  Sbal175_0049: Protein-export protein secB [K03071]
  Sbal175_3074: signal recognition particle protein [K03106; EC 3.6.5.4]
